SRR9275386.asm1 (Gibbons-Lab/2021_microbiome_course_data): Valine, leucine, and isoleucine metabolism
Organism: an organism or community that the file does not name
22 reactions and 18 genes.
The model file names no subsystems; reactions are grouped by the subsystem or pathway that their identifiers have in BiGG, VMH, KEGG or MetaCyc, so a group may be only a fragment of its pathway.

- (S)-3-Hydroxyisobutyryl-CoA + H2O → 3-Hydroxy-2-methylpropanoate + CoA + H+ in the cytosol. 3-hydroxyisobutyryl-CoA hydrolase (EC 3.1.2.4), no gene assigned. MetaNetX MNXR137943.
- H+ + 2 Pyruvate → (S)-2-Acetolactate + CO2 in the cytosol. Acetolactate synthase (EC 2.2.1.6), encoded by k141_104_12 or k141_121_22 or k141_250_33 or (k141_104_12 and k141_121_22). Rhea 25249, 25250; KEGG R00226; MetaNetX MNXR95271.
- (R)-2,3-Dihydroxy-3-methylbutanoate + NADP+ ⇌ (S)-2-Acetolactate + H+ + NADPH in the cytosol. Ketol-acid reductoisomerase (2,3-dihydroxy-3-methylbutanoate) (EC 1.1.1.383, 1.1.1.86), encoded by k141_121_19. Rhea 22068, 22069; KEGG R04439; MetaNetX MNXR97523.
- 2 Isobutyryl-CoA + O2 → 2 2-Methylprop-2-enoyl-CoA + 2 H2O in the cytosol. Acyl CoA dehydrogenase  isobutyryl CoA (EC 1.3.99.2), no gene assigned. MetaNetX MNXR95362.
- (R)-2,3-Dihydroxy-3-methylbutanoate → 3-Methyl-2-oxobutanoate + H2O in the cytosol. Dihydroxy-acid dehydratase (2,3-dihydroxy-3-methylbutanoate) (EC 4.2.1.9), encoded by k141_121_23. Rhea 24809, 24810; KEGG R04441; MetaNetX MNXR97358.
- 3-Methyl-2-oxobutanoate + Acetyl-CoA + H2O → 3-Carboxy-3-hydroxy-4-methylpentanoate + CoA + H+ in the cytosol. 2-isopropylmalate synthase (EC 2.3.3.13), encoded by k141_61_3 or k141_61_6. Rhea 21524, 21525; KEGG R01213; MetaNetX MNXR100879.
- 2-Isopropylmaleate + H2O ⇌ 3-Carboxy-3-hydroxy-4-methylpentanoate in the cytosol. 2-isopropylmalate hydratase (EC 4.2.1.33), encoded by k141_61_4 or k141_61_5 or (k141_61_4 and k141_61_5). Rhea 16293, 16294; KEGG R03968; MetaNetX MNXR100826.
- 2-Oxoglutarate + L-Valine ⇌ 3-Methyl-2-oxobutanoate + L-Glutamate in the cytosol. Valine transaminase (EC 2.6.1.42, 2.6.1.6), encoded by k141_3_47 or k141_88_76. Rhea 24813, 24814; KEGG R01214; MetaNetX MNXR96230.
- 2-Oxoglutarate + L-Isoleucine ⇌ (S)-3-Methyl-2-oxopentanoate + L-Glutamate in the cytosol. Isoleucine transaminase (EC 2.6.1.42), encoded by k141_3_47. Rhea 24801, 24802; KEGG R02199; MetaNetX MNXR96228.
- 2-Oxoglutarate + L-Leucine ⇌ 4-Methyl-2-oxopentanoate + L-Glutamate in the cytosol. Leucine transaminase (EC 2.6.1.42, 2.6.1.6, 2.6.1.67), encoded by k141_3_47. Rhea 18321, 18322; KEGG R01090; MetaNetX MNXR96229.
- 2 methylbutyraldehyde + NADH ⇌ H+ + Isobutanol + NAD+ in the cytosol. IBHH, encoded by k141_208_2.
- 3-Carboxy-2-hydroxy-4-methylpentanoate + NAD+ → 3-Carboxy-4-methyl-2-oxopentanoate + H+ + NADH in the cytosol. 3-isopropylmalate dehydrogenase (EC 1.1.1.85), encoded by k141_187_109 or k141_61_7. Rhea 10892, 10893; KEGG R04426; MetaNetX MNXR100878.
- 3-Carboxy-4-methyl-2-oxopentanoate + H+ → 4-Methyl-2-oxopentanoate + CO2 in the cytosol. 2-Oxo-4-methyl-3-carboxypentanoate decarboxylation (EC 1.1.1.85), encoded by k141_187_109 or k141_61_7 (can also be spontaneous). Rhea 25078, 25079; KEGG R01652; MetaNetX MNXR102180.
- 3-Carboxy-2-hydroxy-4-methylpentanoate ⇌ 2-Isopropylmaleate + H2O in the cytosol. 3-isopropylmalate dehydratase (EC 4.2.1.33), encoded by k141_61_4 or k141_61_5 or (k141_61_4 and k141_61_5). Rhea 10676, 10677; KEGG R04001; MetaNetX MNXR100827.
- 3-Methylbutanoic acid + ATP + CoA → AMP + Isovaleryl-CoA + Diphosphate in the cytosol. Isovaleryl CoA synthetase, encoded by k141_206_19.
- FAD + 2-methylbutanoyl-CoA → Trans-2-Methylbut-2-enoyl-CoA + FADH2 + 4 H+ in the cytosol. MB2CFO, encoded by k141_211_20.
- 2-Methyl-3-oxopropanoate + CoA + NAD+ → CO2 + NADH + Propanoyl-CoA in the cytosol. Methylmalonate semialdehyde dehydrogenase (EC 1.2.1.27), encoded by k141_183_59. KEGG R00922; MetaNetX MNXR101662.
- L-Threonine → 2-Oxobutanoate + Ammonium in the cytosol. L-threonine deaminase (EC 4.3.1.19), encoded by k141_121_22 or k141_146_8 or k141_250_33. Rhea 22108, 22109; KEGG R00996; MetaNetX MNXR104714.
- 2-Oxobutanoate + H+ + Pyruvate → (S)-2-Aceto-2-hydroxybutanoate + CO2 in the cytosol. 2-aceto-2-hydroxybutanoate synthase (EC 2.2.1.6), encoded by k141_104_12 or k141_121_22 or (k141_104_12 and k141_121_22). Rhea 27654, 27655; KEGG R08648; MetaNetX MNXR95260.
- (S)-2-Aceto-2-hydroxybutanoate + H+ + NADPH ⇌ (R)-2,3-Dihydroxy-3-methylpentanoate + NADP+ in the cytosol. Ketol-acid reductoisomerase (2-Acetolactate) (EC 1.1.1.86), encoded by k141_121_19. Rhea 13493, 13494; MetaNetX MNXR100902.
- (R)-2,3-Dihydroxy-3-methylpentanoate → (S)-3-Methyl-2-oxopentanoate + H2O in the cytosol. Dihydroxy-acid dehydratase (2,3-dihydroxy-3-methylpentanoate) (EC 4.2.1.9), encoded by k141_121_23. Rhea 27694, 27695; KEGG R05070; MetaNetX MNXR97359.
- 2-Oxobutanoate + Hydroxy ethyl Thiamin diphosphate → (S)-2-Aceto-2-hydroxybutanoate + Thiamine diphosphate in the cytosol. Isoleucine biosynthesi step i, encoded by k141_121_22. MetaNetX MNXR105294.